Path2Models BMID000000142247: Butanoate metabolism
Organism: Phaeobacter gallaeciensis (strain 2.10)
21 reactions and 36 genes.
The model assigns no subsystems; reactions are grouped by the KEGG pathway of their KEGG reaction, so a group may be only a fragment of its pathway. Arrows are two-way because the pipeline did not curate directions.

- H2O + crotonoyl-CoA(4-) ⇌ (S)-3-hydroxybutanoyl-CoA(4-) in the intracellular. (S)-3-Hydroxybutanoyl-CoA hydro-lyase (EC 4.2.1.-, 4.2.1.116, 4.2.1.17, 4.2.1.55), encoded by PGA2_c12020 or PGA2_c34680.
- H(+) + NADH(2-) + acetoacetyl-CoA(4-) ⇌ (S)-3-hydroxybutanoyl-CoA(4-) + NAD(+) in the intracellular. (S)-3-Hydroxybutanoyl-CoA:NAD+ oxidoreductase (EC 1.1.1.157, 1.1.1.211, 1.1.1.35), encoded by PGA2_c03660 or PGA2_c12020 or PGA2_c29670.
- (R)-3-hydroxybutanoyl-CoA(4-) ⇌ (S)-3-hydroxybutanoyl-CoA(4-) in the intracellular. (S)-3-Hydroxybutanoyl-CoA 3-epimerase (EC 5.1.2.3), encoded by PGA2_c12020.
- H(+) + acetoacetyl-CoA(4-) + NADPH ⇌ (S)-3-hydroxybutanoyl-CoA(4-) + NADP(+) in the intracellular. (S)-3-Hydroxybutanoyl-CoA:NADP+ oxidoreductase (EC 1.1.1.157, 1.1.1.35), encoded by PGA2_c29670 or PGA2_c03660 or PGA2_c12020.
- 2 H(+) + succinate(2-) + NADPH ⇌ 4-oxobutanoate + H2O + NADP(+) in the intracellular. Succinate-semialdehyde:NADP+ oxidoreductase (EC 1.2.1.16, 1.2.1.79), encoded by PGA2_239p0540 or PGA2_c00120 or PGA2_c27560.
- H(+) + acetoacetyl-CoA(4-) + NADPH ⇌ (R)-3-hydroxybutanoyl-CoA(4-) + NADP(+) in the intracellular. (R)-3-Hydroxybutanoyl-CoA:NADP+ oxidoreductase (EC 1.1.1.36), encoded by PGA2_c02980.
- H2O + crotonoyl-CoA(4-) ⇌ (R)-3-hydroxybutanoyl-CoA(4-) in the intracellular. (3R)-3-Hydroxybutanoyl-CoA hydro-lyase (EC 1.1.1.36, 4.2.1.55), encoded by PGA2_c34680.
- CoA + poly(3-hydroxybutyrate) ⇌ (R)-3-hydroxybutanoyl-CoA(4-) in the intracellular. R04254 (EC 2.3.1.-), encoded by PGA2_c19770.
- 2 H(+) + NADH(2-) + succinate(2-) ⇌ 4-oxobutanoate + H2O + NAD(+) in the intracellular. Succinate-semialdehyde:NAD+ oxidoreductase (EC 1.2.1.16, 1.2.1.24), encoded by PGA2_239p0540 or PGA2_c00120 or PGA2_c27560.
- (R)-3-hydroxybutanoate + NAD(+) ⇌ H(+) + NADH(2-) + acetoacetate in the intracellular. (R)-3-Hydroxybutanoate:NAD+ oxidoreductase (EC 1.1.1.30), encoded by PGA2_c14910.
- acetoacetate + acetyl-CoA(4-) ⇌ (3S)-3-hydroxy-3-methylglutaryl-CoA(5-) in the intracellular. (S)-3-hydroxy-3-methylglutaryl-CoA acetoacetate-lyase (acetyl-CoA-forming) (EC 4.1.3.4), encoded by PGA2_c10190.
- acetoacetate + succinyl-CoA(5-) ⇌ acetoacetyl-CoA(4-) + succinate(2-) in the intracellular. succinyl-CoA:acetoacetate CoA-transferase (EC 2.8.3.5), encoded by PGA2_c05760 or PGA2_c05770.
- CoA + acetoacetyl-CoA(4-) ⇌ 2 acetyl-CoA(4-) in the intracellular. Acetyl-CoA:acetyl-CoA C-acetyltransferase (EC 2.3.1.16, 2.3.1.9), encoded by PGA2_c02990 or PGA2_c03670 or PGA2_c12030 or PGA2_c31450 or PGA2_c32560.
- CoA + pyruvate ⇌ acetyl-CoA(4-) + formate in the intracellular. Acetyl-CoA:formate C-acetyltransferase (EC 1.97.1.4, 2.3.1.54), encoded by PGA2_95p350 or PGA2_c03140 or PGA2_c16420 or PGA2_c17190 or PGA2_c17350 or PGA2_c17360 or PGA2_c17370.
- H(+) + CO(2) + reduced ferredoxin + acetyl-CoA(4-) ⇌ CoA + oxidized ferredoxin + pyruvate in the intracellular. pyruvate:ferredoxin 2-oxidoreductase (CoA-acetylating) (EC 1.2.7.-, 1.2.7.1), encoded by PGA2_95p350 or PGA2_c03140 or PGA2_c16420 or PGA2_c17190 or PGA2_c17350 or PGA2_c17360 or PGA2_c17370.
- 4-oxobutanoate + L-alanine zwitterion ⇌ 4-aminobutanoate + pyruvate in the intracellular. 4-aminobutyrate transaminase (pyruvate dependent) (EC 2.6.1.-, 2.6.1.96), encoded by PGA2_c09240.
- 4-oxobutanoate + L-glutamate ⇌ 4-aminobutanoate + 2-oxoglutarate in the intracellular. 4-aminobutanoate:2-oxoglutarate aminotransferase (EC 2.6.1.19), encoded by PGA2_c09240.
- H(+) + 2 pyruvate ⇌ CO(2) + 2-acetyllactate in the intracellular. pyruvate:pyruvate acetaldehydetransferase (decarboxylating) (EC 2.2.1.6, 4.1.3.18), encoded by PGA2_239p2050 or PGA2_c12330 or PGA2_c19100 or PGA2_c19110.
- (R)-malate(2-) + NAD(+) ⇌ NADH(2-) + CO(2) + pyruvate in the intracellular. (R)-Malate:NAD+ oxidoreductase (decarboxylating) (EC 1.1.1.83), encoded by PGA2_c00110.
- succinate(2-) + Ubiquinone ⇌ Ubiquinol + fumarate(2-) in the intracellular. Succinate:ubiquinone oxidoreductase (EC 1.3.5.1), encoded by PGA2_c03300 or PGA2_c03310 or PGA2_c03320 or PGA2_c03340.
- fumarate(2-) ⇌ maleate(2-) in the intracellular. Maleate cis-trans-isomerase (EC 5.2.1.1), encoded by PGA2_c20000.

Genes: PGA2_c03660, PGA2_c12020, PGA2_c29670, PGA2_c34680, PGA2_c02990, PGA2_c03670, PGA2_c12030, PGA2_c31450, PGA2_c32560, PGA2_c10190, PGA2_c14910, PGA2_c05760, PGA2_c05770, PGA2_239p0540, PGA2_c00120, PGA2_c27560, PGA2_c09240, PGA2_239p2050, PGA2_c12330, PGA2_c19100, PGA2_c19110, PGA2_c02980, PGA2_c19770, PGA2_c00110, PGA2_c20000, PGA2_95p350, PGA2_c03140, PGA2_c16420, PGA2_c17190, PGA2_c17350, PGA2_c17360, PGA2_c17370, PGA2_c03300, PGA2_c03310, PGA2_c03320, PGA2_c03340